Organism: Megasphaera elsdenii DSM 20460
Category: Metabolite Pathway / Metabolic
Propagated by homology from SMP0001767

Description:
Phospholipids are membrane components in E. coli. The major phospholipids of E. coli are phosphatidylethanolamine, phosphatidylglycerol, and cardiolipin. All phospholipids contain sn-glycerol-3-phosphate esterified with fatty acids at the sn-1 and sn-2 positions. The reaction starts from a glycerone phosphate (dihydroxyacetone phosphate) produced in glycolysis. The glycerone phosphate is transformed into an sn-glycerol 3-phosphate (glycerol 3 phosphate) by NADPH-driven glycerol-3-phosphate dehydrogenase. sn-Glycerol 3-phosphate is transformed to a 1-acyl-sn-glycerol 3-phosphate (lysophosphatidic acid). This can be achieved by an sn-glycerol-3-phosphate acyltransferase that interacts either with a long-chain acyl-CoA or with an acyl-[acp]. The 1-acyl-sn-glycerol 3-phosphate is transformed into a 1,2-diacyl-sn-glycerol 3-phosphate (phosphatidic acid) through a 1-acylglycerol-3-phosphate O-acyltransferase. This compound is then converted into a CPD-diacylglycerol through a CTP phosphatidate cytididyltransferase. CPD-diacylglycerol can be transformed either into an L-1-phosphatidylserine or an L-1-phosphatidylglycerol-phosphate through a phosphatidylserine synthase or a phosphatidylglycerophosphate synthase, respectively. The L-1-phosphatidylserine transforms into L-1-phosphatidylethanolamine through a phosphatidylserine decarboxylase. On the other hand, L-1-phosphatidylglycerol-phosphate gets transformed into an L-1-phosphatidyl-glycerol through a phosphatidylglycerophosphatase. These 2 products combine to produce a cardiolipin and an ethanolamine. The L-1 phosphatidyl-glycerol can also interact with cardiolipin synthase resulting in a glycerol and a cardiolipin.

Pathway: Phospholipid Biosynthesis CL(10:0/16:1(9Z)/10:0/16:1(9Z)) (SMP0558611)